Pathway: Glycolysis / Gluconeogenesis - Polaromonas sp. Pch-P
KEGG pathway poo00010
Organism: Polaromonas sp. Pch-P (Prokaryotes > Bacteria > Betaproteobacteria > Polaromonas)
Projected from a reference pathway through KEGG orthologs, so not all of it need apply to this organism.
Class: Metabolism > Carbohydrate metabolism

## Gluconeogenesis, oxaloacetate => fructose-6P (module M00003, complete in this genome)
1) Oxaloacetate => Phosphoenolpyruvate. GTP + Oxaloacetate <=> GDP + Phosphoenolpyruvate + CO2 (R00431, EC 4.1.1.32). Catalysed by phosphoenolpyruvate carboxykinase (GTP): F7R28_03230. Alternatively: ITP + Oxaloacetate <=> IDP + Phosphoenolpyruvate + CO2 (R00726, EC 4.1.1.32). Catalysed by phosphoenolpyruvate carboxykinase (GTP): F7R28_03230.
2) Phosphoenolpyruvate <=> 2-Phospho-D-glycerate. 2-Phospho-D-glycerate <=> Phosphoenolpyruvate + H2O (R00658, EC 4.2.1.11). Catalysed by enolase 1/2/3: F7R28_16460.
3) 2-Phospho-D-glycerate <=> 3-Phospho-D-glycerate (R01518, EC 5.4.2.11). Catalysed by 2,3-bisphosphoglycerate-dependent phosphoglycerate mutase: gpmA (F7R28_19835); 2,3-bisphosphoglycerate-dependent phosphoglycerate mutase: F7R28_21055.
4) 3-Phospho-D-glycerate <=> 3-Phospho-D-glyceroyl phosphate. ATP + 3-Phospho-D-glycerate <=> ADP + 3-Phospho-D-glyceroyl phosphate (R01512, EC 2.7.2.3). Catalysed by phosphoglycerate kinase: pgk (F7R28_01415).
5) 3-Phospho-D-glyceroyl phosphate <=> D-Glyceraldehyde 3-phosphate. D-Glyceraldehyde 3-phosphate + Orthophosphate + NAD+ <=> 3-Phospho-D-glyceroyl phosphate + NADH + H+ (R01061, EC 1.2.1.12). Catalysed by glyceraldehyde 3-phosphate dehydrogenase (phosphorylating): gap (F7R28_02300).
6) D-Glyceraldehyde 3-phosphate <=> Glycerone phosphate (R01015, EC 5.3.1.1). Catalysed by triosephosphate isomerase (TIM): F7R28_16865.
7) Glycerone phosphate + D-Glyceraldehyde 3-phosphate <=> D-Fructose 1,6-bisphosphate. D-Fructose 1,6-bisphosphate <=> Glycerone phosphate + D-Glyceraldehyde 3-phosphate (R01068, EC 4.1.2.13). Catalysed by fructose-bisphosphate aldolase, class II: F7R28_01385.
8) D-Fructose 1,6-bisphosphate => D-Fructose 6-phosphate. D-Fructose 1,6-bisphosphate + H2O <=> D-Fructose 6-phosphate + Orthophosphate (R00762, EC 3.1.3.11). Catalysed by fructose-1,6-bisphosphatase I: F7R28_08465.

## Pyruvate oxidation, pyruvate => acetyl-CoA (module M00307, complete in this genome)
1) Pyruvate + Thiamin diphosphate => 2-(alpha-Hydroxyethyl)thiamine diphosphate. Pyruvate + Thiamin diphosphate <=> 2-(alpha-Hydroxyethyl)thiamine diphosphate + CO2 (R00014, EC 1.2.4.1). Catalysed by pyruvate dehydrogenase E1 component: aceE (F7R28_12115), aceE (F7R28_19120).
2) 2-(alpha-Hydroxyethyl)thiamine diphosphate + Enzyme N6-(lipoyl)lysine <=> [Dihydrolipoyllysine-residue acetyltransferase] S-acetyldihydrolipoyllysine + Thiamin diphosphate (R03270, EC 1.2.4.1). Catalysed by pyruvate dehydrogenase E1 component: aceE.
3) [Dihydrolipoyllysine-residue acetyltransferase] S-acetyldihydrolipoyllysine <=> Acetyl-CoA + Enzyme N6-(dihydrolipoyl)lysine. Acetyl-CoA + Enzyme N6-(dihydrolipoyl)lysine <=> CoA + [Dihydrolipoyllysine-residue acetyltransferase] S-acetyldihydrolipoyllysine (R02569, EC 2.3.1.12). Catalysed by pyruvate dehydrogenase E2 component (dihydrolipoyllysine-residue acetyltransferase): aceF (F7R28_12120).
  Alternative to steps 1-3: Pyruvate => Acetyl-CoA. Pyruvate + CoA + NAD+ <=> Acetyl-CoA + CO2 + NADH + H+ (R00209, EC 1.2.1.104). Catalysed by pyruvate dehydrogenase E1 component: aceE; dihydrolipoyl dehydrogenase: lpdA (F7R28_12130), lpdA (F7R28_12460); pyruvate dehydrogenase E2 component (dihydrolipoyllysine-residue acetyltransferase): aceF.
4) Enzyme N6-(dihydrolipoyl)lysine <=> Enzyme N6-(lipoyl)lysine. Enzyme N6-(dihydrolipoyl)lysine + NAD+ <=> Enzyme N6-(lipoyl)lysine + NADH + H+ (R07618, EC 1.8.1.4). Catalysed by dihydrolipoyl dehydrogenase: lpdA.

## Glycolysis (Embden-Meyerhof pathway), glucose => pyruvate (module M00001, partly present)
1) alpha-D-Glucose => alpha-D-Glucose 6-phosphate. ATP + alpha-D-Glucose <=> ADP + alpha-D-Glucose 6-phosphate (R01786, EC 2.7.1.2). Catalysed by glucokinase: F7R28_21015.
2) alpha-D-Glucose 6-phosphate <=> D-Fructose 6-phosphate (R13199, EC 5.3.1.9). Catalysed by glucose-6-phosphate isomerase: F7R28_20525.
3) D-Fructose 6-phosphate => D-Fructose 1,6-bisphosphate. Reaction R00756 or R05805. No gene is listed for this step.
4) D-Fructose 1,6-bisphosphate <=> Glycerone phosphate + D-Glyceraldehyde 3-phosphate. Reaction R01068 (F7R28_01385), as in step 7 of module M00003.
5) Glycerone phosphate <=> D-Glyceraldehyde 3-phosphate. Reaction R01015 (F7R28_16865), as in step 6 of module M00003.
6) D-Glyceraldehyde 3-phosphate <=> 3-Phospho-D-glyceroyl phosphate. Reaction R01061 (gap), as in step 5 of module M00003.
7) 3-Phospho-D-glyceroyl phosphate <=> 3-Phospho-D-glycerate. Reaction R01512 (pgk), as in step 4 of module M00003.
8) 3-Phospho-D-glycerate <=> 2-Phospho-D-glycerate. Reaction R01518 (gpmA, F7R28_21055), as in step 3 of module M00003.
9) 2-Phospho-D-glycerate <=> Phosphoenolpyruvate. Reaction R00658 (F7R28_16460), as in step 2 of module M00003.
10) Phosphoenolpyruvate => Pyruvate. ATP + Pyruvate <=> ADP + Phosphoenolpyruvate (R00200, EC 2.7.1.40). Catalysed by pyruvate kinase: pyk (F7R28_01410).

## Further reactions
  alpha-D-Glucose <=> beta-D-Glucose (R01602, EC 5.1.3.3). Catalysed by aldose 1-epimerase: F7R28_16060.
  beta-D-Glucose => beta-D-Glucose 6-phosphate. ATP + beta-D-Glucose <=> ADP + beta-D-Glucose 6-phosphate (R01600, EC 2.7.1.2). Catalysed by glucokinase: F7R28_21015.
  alpha-D-Glucose 6-phosphate <=> beta-D-Glucose 6-phosphate (R02739, EC 5.3.1.9). Catalysed by glucose-6-phosphate isomerase: F7R28_20525.
  alpha-D-Glucose 6-phosphate <=> beta-D-Fructose 6-phosphate (R02740, EC 5.3.1.9). Catalysed by glucose-6-phosphate isomerase: F7R28_20525.
  Pyruvate <=> Phosphoenolpyruvate. ATP + Pyruvate + H2O <=> AMP + Phosphoenolpyruvate + Orthophosphate (R00199, EC 2.7.9.2). Catalysed by pyruvate, water dikinase: ppsA (F7R28_15655).
  Acetate => Acetyl-CoA. ATP + Acetate + CoA <=> AMP + Diphosphate + Acetyl-CoA (R00235, EC 6.2.1.1). Catalysed by acetyl-CoA synthetase: F7R28_08510.
  Acetaldehyde <=> Acetate. Acetaldehyde + NAD+ + H2O <=> Acetate + NADH + H+ (R00710, EC 1.2.1.3). Catalysed by aldehyde dehydrogenase (NAD+): F7R28_14095, F7R28_14905.
  Ethanol <=> Acetaldehyde. Ethanol + NAD+ <=> Acetaldehyde + NADH + H+ (R00754, EC 1.1.1.1). Catalysed by S-(hydroxymethyl)glutathione dehydrogenase / alcohol dehydrogenase: F7R28_16200.

## Modules complete in this genome
  Glycolysis, core module involving three-carbon compounds (M00002)
  Gluconeogenesis, oxaloacetate => fructose-6P (M00003)
  Pyruvate oxidation, pyruvate => acetyl-CoA (M00307)
